Generic genome-scale metabolic model of Homo sapiens (QuantitativeBiology/ai-hackathon-humangem): Eicosanoid metabolism
Organism: Homo sapiens
59 reactions and 41 genes.

- 20-OH-LTB4 + NADPH + 1.5 O2 -> 20-COOH-LTB4 + 2 H2O + NADP+ in the endoplasmic reticulum. Cytochrome P450 Leukotriene B4, no gene assigned. PMID 11160764, 2172735, 3001504. MetaNetX MNXR102299.
- 1-lyso-2-arachidonoyl-phosphatidate + H2O <-> 2-arachidonoylglycerol + Pi in the Golgi apparatus. Phosphatidate Phosphatase (EC 3.1.3.4), encoded by PLPP3. PMID 11641243. MetaNetX MNXR103600.
- 1-lyso-2-arachidonoyl-phosphatidate + H2O <-> 2-arachidonoylglycerol + Pi in the endoplasmic reticulum. Phosphatidate Phosphatase (EC 3.1.3.4), encoded by PLPP3. PMID 11641243. MetaNetX MNXR103600.
- 2-arachidonoylglycerol + O2 -> 12-hydroperoxyeicosatetraenoate-glyceryl-ester in the endoplasmic reticulum. Prostaglandin-Endoperoxide Synthase (EC 1.14.99.1), encoded by PTGS2 or PTGS1. PMID 12244105. MetaNetX MNXR103599.
- prostaglandin E2 <-> H2O + prostaglandin A2 in the mitochondria. prostaglandin E2 to prostaglandin A2 conversion, no gene assigned. PMID 10200320, 234423. Rhea 50539, 50536; KEGG R02583; MetaNetX MNXR103605.
- GSH + prostaglandin A2 <-> S-(PGA2)-glutathione in the mitochondria. Glutathione Transferase (EC 2.5.1.18), encoded by MGST1 or GSTZ1 or GSTK1. PMID 9755286. MetaNetX MNXR103959.
- 6,7-dihydro-5-oxo-12-epi-LTB4 + ATP + CoA -> 5-oxo-12(R)-hydroxy-eicosa-(8E,10E,14Z)-trienoyl-CoA + AMP + PPi in the mitochondria. long-chain-fatty-acid-CoA ligase (EC 6.2.1.3), encoded by ACSL4 or ACSL3 or ACSL1 or ACSL6 or ACSL5. PMID 9784915. MetaNetX MNXR191193.
- 6,7-dihydro-5-oxo-12-epi-LTB4 + ATP + CoA -> 5-oxo-12(R)-hydroxy-eicosa-(8E,10E,14Z)-trienoyl-CoA + AMP + PPi in the endoplasmic reticulum. long-chain-fatty-acid-CoA ligase (EC 6.2.1.3), encoded by ACSL4 or ACSL3 or SLC27A2 or ACSL1 or ACSL6 or ACSL5. PMID 9784915. MetaNetX MNXR191193.
- 6,7-dihydro-5-oxo-12-epi-LTB4 + ATP + CoA -> 5-oxo-12(R)-hydroxy-eicosa-(8E,10E,14Z)-trienoyl-CoA + AMP + PPi in the peroxisome. long-chain-fatty-acid-CoA ligase (EC 6.2.1.3), encoded by ACSL4 or ACSL3 or SLC27A2 or ACSL1 or ACSL6 or ACSL5. PMID 9784915. MetaNetX MNXR191193.
- 3(S),12(R)-dihydroxy-5-oxo-eicosa-(8E,10E,14Z)-trienoyl-CoA + NAD+ <-> 3,5-dioxo-12(R)-hydroxy-eicosa-(8E,10E,14Z)-trienoyl-CoA + H+ + NADH in the cytosol. 3-hydroxyacyl-CoA dehydrogenase (EC 1.1.1.35), encoded by HSD17B10. PMID 7649996. MetaNetX MNXR103877.
- 3-oxo-10(R)-hydroxy-octadeca-(6E,8E,12Z)-trienoyl-CoA + H2O <-> 3-oxo-10(R)-hydroxy-octadeca-(6E,8E,12Z)-trienoate + CoA + H+ in the cytosol. palmitoyl-CoA hydrolase (EC 3.1.2.2), encoded by BAAT or ACOT1 or ACOT6. PMID 11673457. MetaNetX MNXR103878.
- 3(S),12(S)-dihydroxy-5-oxo-eicosa-(8E,10E,14Z)-trienoyl-CoA + NAD+ <-> 3,5-dioxo-12(S)-hydroxy-eicosa-(8E,10E,14Z)-trienoyl-CoA + H+ + NADH in the cytosol. 3-hydroxyacyl-CoA dehydrogenase (EC 1.1.1.35), encoded by HSD17B10. PMID 7649996. MetaNetX MNXR103879.
- 3-oxo-10(S)-hydroxy-octadeca-(6E,8E,12Z)-trienoyl-CoA + H2O <-> 3-oxo-10(S)-hydroxy-octadeca-(6E,8E,12Z)-trienoate + CoA + H+ in the cytosol. palmitoyl-CoA hydrolase (EC 3.1.2.2), encoded by BAAT or ACOT1 or ACOT6. PMID 11673457. MetaNetX MNXR103882.
- prostaglandin J2 <-> delta-12-prostaglandin J2 in the mitochondria. FMN reductase (NADPH) (prostaglandin J2) (EC 1.5.1.38, 1.5.1.39, 1.5.1.41), no gene assigned. PMID 11786541, 8521498. MetaNetX MNXR195558.
- delta-12-prostaglandin J2 + GSH <-> S-(9-deoxy-delta9,12-PGD2)-glutathione in the mitochondria. Glutathione Transferase (EC 2.5.1.18), encoded by MGST1 or GSTZ1 or GSTK1. PMID 9755286. MetaNetX MNXR103952.
- prostaglandin J2 <-> delta-12-prostaglandin J2 in the endoplasmic reticulum. prostaglandin J2 to delta-12-prostaglandin J2 conversion, no gene assigned. PMID 11786541, 8521498. MetaNetX MNXR195558.
- delta-12-prostaglandin J2 + GSH <-> S-(9-deoxy-delta9,12-PGD2)-glutathione in the endoplasmic reticulum. Glutathione Transferase (EC 2.5.1.18), encoded by MGST1 or MGST2 or MGST3. PMID 9755286. MetaNetX MNXR103952.
- 10,11-dihydro-12-epi-LTB4 + H+ + NADPH + O2 -> 20-OH-10,11-dihydro-LTB4 + H2O + NADP+ in the cytosol. Leukotriene-B4 20-Monooxygenase (EC 1.14.14.94), no gene assigned. PMID 8244977, 9862787. MetaNetX MNXR206713.
- 10,11-dihydro-12-epi-LTB4 + H+ + NADPH + O2 -> 20-OH-10,11-dihydro-LTB4 + H2O + NADP+ in the endoplasmic reticulum. Leukotriene-B4 20-Monooxygenase (EC 1.14.14.94), encoded by CYP4F22 or CYP4F2 or CYP4F3. PMID 8244977, 9862787. MetaNetX MNXR206713.
- 3(S),10(R)-OH-octadeca-6-trans-4,12-cis-trienoyl-CoA + H2O <-> 3(S),10(R)-OH-octadeca-6-trans-4,12-cis-trienoate + CoA + H+ in the cytosol. palmitoyl-CoA hydrolase (EC 3.1.2.2), encoded by BAAT or ACOT1 or ACOT6. PMID 11673457. MetaNetX MNXR103908.
- 10,11-dihydro-12-epi-LTB4 + ATP + CoA -> 10,11-dihydro-LTB4-CoA + AMP + PPi in the mitochondria. long-chain-fatty-acid-CoA ligase (EC 6.2.1.3), encoded by ACSL4 or ACSL3 or ACSL1 or ACSL6 or ACSL5. PMID 9784915.
- 10,11-dihydro-12-epi-LTB4 + ATP + CoA -> 10,11-dihydro-LTB4-CoA + AMP + PPi in the endoplasmic reticulum. long-chain-fatty-acid-CoA ligase (EC 6.2.1.3), encoded by ACSL4 or ACSL3 or SLC27A2 or ACSL1 or ACSL6 or ACSL5. PMID 9784915.
- 10,11-dihydro-12-epi-LTB4 + ATP + CoA -> 10,11-dihydro-LTB4-CoA + AMP + PPi in the peroxisome. long-chain-fatty-acid-CoA ligase (EC 6.2.1.3), encoded by ACSL4 or ACSL3 or SLC27A2 or ACSL1 or ACSL6 or ACSL5. PMID 9784915.
- 3(S),5(S),12(R)-trihydroxy-eicosa-8-trans-6,14-cis-trienoyl-CoA + NAD+ <-> 3-oxo-5(S),12(R)-dihydroxy-eicosa-8-trans-6,14-cis-trienoyl-CoA + H+ + NADH in the cytosol. 3-hydroxyacyl-CoA dehydrogenase (EC 1.1.1.35), encoded by HSD17B10. PMID 11368003, 9862787. MetaNetX MNXR103913.
- 3 arachidonate + 5 H+ + 5 O2- -> 3 9-peroxy-(5Z,7E,11Z,14Z)-eicosatetraenoate + 4 H2O in the cytosol. arachidonate to 9-peroxy-(5Z,7E,11Z,14Z)-eicosatetraenoate conversion, no gene assigned. PMID 2123555.
- 3 arachidonate + 5 H+ + 5 O2- -> 3 12-peroxy-(5Z,8Z,10E,14Z)-eicosatetraenoate + 4 H2O in the cytosol. arachidonate to 12-peroxy-(5Z,8Z,10E,14Z)-eicosatetraenoate conversion, no gene assigned. PMID 2123555.
- 4 arachidonate + 5 O2 -> 4 8-peroxy-(5Z,9E,11Z,14Z)-eicosatetraenoate + 2 H2O in the cytosol. arachidonate to 8-peroxy-(5Z,9E,11Z,14Z)-eicosatetraenoate conversion, no gene assigned. PMID 2123555.
- 3 arachidonate + 5 H+ + 5 O2- -> 3 11-peroxy-(5Z,8Z,12E,14Z)-eicosatetraenoate + 4 H2O in the cytosol. arachidonate to 11-peroxy-(5Z,8Z,12E,14Z)-eicosatetraenoate conversion, no gene assigned. PMID 2123555.
- 15(S)-HPETE <-> 15(S)-HEPE + H2O in the cytosol. palmitoyl-CoA hydrolase (15(S)-HPETE) (EC 3.1.2.2), no gene assigned. PMID 11034610. MetaNetX MNXR103924.
- (18R)-HEPE + O2 -> 5,6-epoxy,(18R)-HEPE + H2O in the nucleus. Arachidonate 5-Lipoxygenase (EC 1.13.11.34), encoded by ALOX5. PMID 11034610. MetaNetX MNXR143349.
- 9-deoxy-delta12-PGD2 + GSH <-> S-(9-deoxy-delta12-PGD2)-glutathione in the mitochondria. Glutathione Transferase (EC 2.5.1.18), encoded by MGST1 or GSTZ1 or GSTK1. PMID 9755286. MetaNetX MNXR103950.
- GSH + prostaglandin J2 <-> S-(PGJ2)-glutathione in the mitochondria. Glutathione Transferase (EC 2.5.1.18), encoded by MGST1 or GSTZ1 or GSTK1. PMID 9755286. MetaNetX MNXR103951.
- GSH + prostaglandin J2 <-> S-(PGJ2)-glutathione in the endoplasmic reticulum. Glutathione Transferase (EC 2.5.1.18), encoded by MGST1 or MGST2 or MGST3. PMID 9755286. MetaNetX MNXR103951.
- 2 H+ + prostaglandin D2 <-> 9-deoxy-delta12-PGD2 + H2O in the endoplasmic reticulum. arachidonate 5-lipoxygenase (prostaglandin D2) (EC 1.13.11.34), no gene assigned. PMID 9755286. MetaNetX MNXR103953.
- 9-deoxy-delta12-PGD2 + GSH <-> S-(9-deoxy-delta12-PGD2)-glutathione in the endoplasmic reticulum. Glutathione Transferase (EC 2.5.1.18), encoded by MGST1 or MGST2 or MGST3. PMID 9755286. MetaNetX MNXR103950.
- GSH + prostaglandin A2 <-> S-(PGA2)-glutathione in the endoplasmic reticulum. Glutathione Transferase (EC 2.5.1.18), encoded by MGST1 or MGST2 or MGST3. PMID 9755286. MetaNetX MNXR103959.
- GSH + prostaglandin A1 <-> S-(PGA1)-glutathione in the mitochondria. Glutathione Transferase (EC 2.5.1.18), encoded by MGST1 or GSTZ1 or GSTK1. PMID 9755286. MetaNetX MNXR103961.
- GSH + prostaglandin A1 <-> S-(PGA1)-glutathione in the endoplasmic reticulum. Glutathione Transferase (EC 2.5.1.18), encoded by MGST1 or MGST2 or MGST3. PMID 9755286. MetaNetX MNXR103961.
- 18-CoA-18-oxo-dinor-LTB4 + H2O <-> CoA + H+ + omega-carboxy-trinor-LTB4 in the cytosol. palmitoyl-CoA hydrolase (EC 3.1.2.2), encoded by BAAT or ACOT1 or ACOT6. PMID 11673457. MetaNetX MNXR103963.
- 20-CoA-20-oxo-18r-hydroxy-LTB4 + NAD+ <-> 18,20-dioxo-20-CoA-LTB4 + H+ + NADH in the cytosol. 3-hydroxyacyl-CoA dehydrogenase (EC 1.1.1.35), encoded by HSD17B10. PMID 12054595. MetaNetX MNXR103967.
- prostaglandin H1 <-> prostaglandin E1 in the nucleus. Prostaglandin-E Synthase (EC 5.3.99.3), encoded by PTGES3. PMID 9115911, 9732298. Rhea 50439, 50436; MetaNetX MNXR103985.
- 12-oxo-20-carboxy-LTB4 + H+ + NADPH <-> 12-oxo-10,11-dihydro-20-COOH-LTB4 + NADP+ in the mitochondria. Carbonyl Reductase (NADPH) (EC 1.1.1.184), encoded by DHRS4. PMID 8244977, 9862787. MetaNetX MNXR103986.
- 12-oxo-20-carboxy-LTB4 + H+ + NADPH <-> 12-oxo-10,11-dihydro-20-COOH-LTB4 + NADP+ in the peroxisome. Carbonyl Reductase (NADPH) (EC 1.1.1.184), encoded by DHRS4. PMID 8244977, 9862787. MetaNetX MNXR103986.
- arachidonate + O2 -> 12(R)-HPETE in the cytosol. Arachidonate: oxygen 12-oxidoreductase (EC 1.13.11.-), encoded by ALOX12B. KEGG R07038; MetaNetX MNXR110748.
- (13E)-11alpha-hydroxy-9,15-dioxoprost-13-enoate + H+ + NADPH <-> NADP+ + prostaglandin E1 in the cytosol. (13E)-(15S)-11alpha,15-dihydroxy-9-oxoprost-13-enoate:NADP+ 15-oxidoreductase (EC 1.1.1.197), encoded by DHRS4 or CBR1 or CBR3. Rhea 11636; KEGG R04552; MetaNetX MNXR190768.
- H2O + leukotriene C4 <-> glycine + leukotriene F4 in the cytosol. leukotriene C4 hydrolysis, no gene assigned. Rhea 50743, 50740; MetaNetX MNXR169549.
- H2O + LTD4 <-> glycine + leukotriene E4 in the cytosol. LTD4 hydrolysis, no gene assigned. Rhea 48616; KEGG R05055; MetaNetX MNXR101249.
- H2O + leukotriene F4 <-> glutamate + leukotriene E4 in the cytosol. leukotriene F4 hydrolysis, no gene assigned. KEGG R05207; MetaNetX MNXR109393.
- GSH + leukotriene A4 -> leukotriene C4 in the endoplasmic reticulum. leukotriene C4 synthase (GSH) (EC 4.4.1.20), encoded by LTC4S. Rhea 17619, 17617; KEGG R03059; MetaNetX MNXR197716.
- H2O + leukotriene C4 <-> glutamate + LTD4 in the endoplasmic reticulum. leukotriene-C4 hydrolase (EC 2.3.2.2), encoded by GGT5 or GGT1 or GGTLC2 or GGT7 or GGTLC1 or GGT6. Rhea 31563; KEGG R09875; MetaNetX MNXR100134.
- arachidonate + H+ + NADPH + O2 -> 12-hydroxy-arachidonate + H2O + NADP+ in the endoplasmic reticulum. cytochrome P450 (arachidonate) (EC 1.14.14.1), encoded by CYP2F1. MetaNetX MNXR102289.
- arachidonate + H+ + NADPH + O2 -> 18-hydroxy-arachidonate + H2O + NADP+ in the endoplasmic reticulum. cytochrome P450 (arachidonate) (EC 1.14.14.1), encoded by CYP4F8. MetaNetX MNXR102293.
- arachidonate + H+ + NADPH + O2 -> 20-HETE + H2O + NADP+ in the endoplasmic reticulum. cytochrome P450 (arachidonate) (EC 1.14.14.1), encoded by CYP4F12. MetaNetX MNXR145872.
- arachidonate + H+ + NADPH + 2 O2 -> H2O + NADP+ + prostaglandin H2 in the cytosol. prostaglandin-endoperoxide synthase (arachidonate) (EC 1.14.99.1), encoded by PTGS2 or PTGS1. MetaNetX MNXR102588.
- arachidonate + H+ + NADPH + 2 O2 -> H2O + NADP+ + prostaglandin H2 in the endoplasmic reticulum. prostaglandin-endoperoxide synthase (arachidonate) (EC 1.14.99.1), encoded by PTGS2 or PTGS1. MetaNetX MNXR102588.
- prostaglandin D2 <-> prostaglandin H2 in the endoplasmic reticulum. prostaglandin-D synthase (prostaglandin D2) (EC 5.3.99.2), encoded by PTGDS or HPGDS. Rhea 10603, 10600; KEGG R02266; MetaNetX MNXR145966.
- prostaglandin E2 <-> prostaglandin H2 in the endoplasmic reticulum. prostaglandin E synthase (prostaglandin E2) (EC 5.3.99.3), encoded by PTGES3 or PTGES2 or PTGES. Rhea 12896, 12893; KEGG R02265; MetaNetX MNXR145967.
- 20-OH-LTB4 + O2 -> 20-COOH-LTB4 + H+ + H2O in the endoplasmic reticulum. 20-OH-LTB4 to 20-COOH-LTB4 conversion, no gene assigned. MetaNetX MNXR102299.
- H2O + thromboxane A2 -> thromboxane B2 in the cytosol. Formation of Thromboxane B2, no gene assigned. PMID 21962087. KEGG R03878; MetaNetX MNXR104982.